A KEGG organism pathway
Organism: Streptococcus chenjunshii (Prokaryotes > Bacteria > Bacilli > Streptococcus)
Projected from a reference pathway through KEGG orthologs, so not all of it need apply to this organism.
Only part of this genome's gene assignments is listed here.

## Reaction sequence 1 (genes listed for only part of it)
1. D-Fructose 6-phosphate + D-Glyceraldehyde 3-phosphate <=> D-Erythrose 4-phosphate + D-Xylulose 5-phosphate (R01067, EC 2.2.1.1). Catalysed by transketolase: tkt (DDV21_009360), tkt (DDV21_011045).
2. D-Erythrose 4-phosphate + D-Fructose 6-phosphate <=> Sedoheptulose 7-phosphate + D-Glyceraldehyde 3-phosphate. Sedoheptulose 7-phosphate + D-Glyceraldehyde 3-phosphate <=> D-Erythrose 4-phosphate + D-Fructose 6-phosphate (R08575, EC 2.2.1.2). Catalysed by transaldolase: fsa (DDV21_009365).
3. Sedoheptulose 7-phosphate + D-Glyceraldehyde 3-phosphate <=> D-Ribose 5-phosphate + D-Xylulose 5-phosphate (R01641, EC 2.2.1.1). Catalysed by transketolase: tkt.
4. D-Xylulose 5-phosphate <=> D-Ribulose 5-phosphate. Reaction R01529.
5. D-Ribulose 5-phosphate <=> D-Ribose 5-phosphate. D-Ribose 5-phosphate <=> D-Ribulose 5-phosphate (R01056, EC 5.3.1.6). Catalysed by ribose 5-phosphate isomerase A: rpiA (DDV21_005220); ribose 5-phosphate isomerase B: rpiB (DDV21_008995).

## Reaction sequence 2 (genes listed for only part of it)
1. beta-D-Glucose 6-phosphate <=> D-Glucono-1,5-lactone 6-phosphate. Reaction R02736 or R10907.
2. D-Glucono-1,5-lactone 6-phosphate <=> 6-Phospho-D-gluconate. Reaction R02035.
3. 6-Phospho-D-gluconate <=> D-Ribulose 5-phosphate. Reaction R01528 or R10221.
4. D-Ribulose 5-phosphate <=> D-Xylulose 5-phosphate. Reaction R01529.
5. From the product of step 3: D-Ribulose 5-phosphate <=> D-Ribose 5-phosphate. Reaction R01056 (rpiA, rpiB), as in step 5 of reaction sequence 1.
6. D-Ribose 5-phosphate + D-Xylulose 5-phosphate <=> Sedoheptulose 7-phosphate + D-Glyceraldehyde 3-phosphate. Reaction R01641 (tkt), as in step 3 of reaction sequence 1.
7. Sedoheptulose 7-phosphate + D-Glyceraldehyde 3-phosphate <=> D-Erythrose 4-phosphate + D-Fructose 6-phosphate. Reaction R08575 (fsa), as in step 2 of reaction sequence 1.
8. D-Erythrose 4-phosphate + D-Xylulose 5-phosphate <=> D-Fructose 6-phosphate + D-Glyceraldehyde 3-phosphate. Reaction R01067 (tkt), as in step 1 of reaction sequence 1.
9. D-Fructose 6-phosphate <=> alpha-D-Glucose 6-phosphate. alpha-D-Glucose 6-phosphate <=> D-Fructose 6-phosphate (R13199, EC 5.3.1.9). Catalysed by glucose-6-phosphate isomerase: DDV21_001495.
10. alpha-D-Glucose 6-phosphate <=> beta-D-Glucose 6-phosphate (R02739, EC 5.3.1.9). Catalysed by glucose-6-phosphate isomerase: DDV21_001495.

## Further reactions
  Acetyl-CoA <=> Malonyl-CoA. ATP + Acetyl-CoA + HCO3- <=> ADP + Orthophosphate + Malonyl-CoA (R00742, EC 6.4.1.2). Catalysed by acetyl-CoA carboxylase, biotin carboxylase subunit: accC (DDV21_010535).
  Acetoacetyl-CoA <=> Acetyl-CoA. 2 Acetyl-CoA <=> CoA + Acetoacetyl-CoA (R00238, EC 2.3.1.9). Catalysed by acetyl-CoA C-acetyltransferase: DDV21_003880.
  2-Oxoglutarate <=> L-Glutamate. L-Glutamate + NADP+ + H2O <=> 2-Oxoglutarate + Ammonia + NADPH + H+ (R00248, EC 1.4.1.4). Catalysed by glutamate dehydrogenase (NADP+): DDV21_006915.
  3-Phospho-D-glyceroyl phosphate <=> D-Glyceraldehyde 3-phosphate. D-Glyceraldehyde 3-phosphate + Orthophosphate + NAD+ <=> 3-Phospho-D-glyceroyl phosphate + NADH + H+ (R01061, EC 1.2.1.12). Catalysed by glyceraldehyde 3-phosphate dehydrogenase (phosphorylating): gap (DDV21_001900).
  D-Glyceraldehyde 3-phosphate <=> Glycerone phosphate (R01015, EC 5.3.1.1). Catalysed by triosephosphate isomerase (TIM): DDV21_001470.
  Acetyl phosphate <=> Acetyl-CoA. Acetyl-CoA + Orthophosphate <=> CoA + Acetyl phosphate (R00230, EC 2.3.1.8). Catalysed by phosphate acetyltransferase: pta (DDV21_005945).
  Formate + Tetrahydrofolate <=> 10-Formyltetrahydrofolate. Tetrahydrofolate + Formate + ATP <=> ADP + Orthophosphate + 10-Formyltetrahydrofolate (R00943, EC 6.3.4.3). Catalysed by formate--tetrahydrofolate ligase: DDV21_006080.
  4-Phospho-L-aspartate <=> L-Aspartate 4-semialdehyde. L-Aspartate 4-semialdehyde + Orthophosphate + NADP+ <=> 4-Phospho-L-aspartate + NADPH + H+ (R02291, EC 1.2.1.11). Catalysed by aspartate-semialdehyde dehydrogenase: DDV21_006090.
  Ascorbate <=> L-Ascorbate 6-phosphate. Protein N(pi)-phospho-L-histidine + Ascorbate <=> Protein histidine + L-Ascorbate 6-phosphate (R07671, EC 2.7.1.194). Catalysed by ascorbate PTS system EIIA or EIIAB component: DDV21_011110; ascorbate PTS system EIIC component: DDV21_009330, DDV21_011120.
  L-Ribulose 5-phosphate <=> D-Xylulose 5-phosphate (R05850, EC 5.1.3.4). Catalysed by L-ribulose-5-phosphate 4-epimerase: DDV21_011095.
  D-Fructose 6-phosphate <=> D-Fructose 1,6-bisphosphate. ATP + D-Fructose 6-phosphate <=> ADP + D-Fructose 1,6-bisphosphate (R00756, EC 2.7.1.11). Catalysed by 6-phosphofructokinase 1: pfkA (DDV21_005750).
  Pyruvate <=> Phosphoenolpyruvate. ATP + Pyruvate <=> ADP + Phosphoenolpyruvate (R00200, EC 2.7.1.40). Catalysed by pyruvate kinase: pyk (DDV21_005755).
  Pyruvate <=> Acetyl-CoA. Pyruvate + CoA + NAD+ <=> Acetyl-CoA + CO2 + NADH + H+ (R00209, EC 1.2.1.104). Catalysed by pyruvate dehydrogenase E1 component subunit alpha: DDV21_004750; dihydrolipoyl dehydrogenase: lpdA (DDV21_004765).
  Pyruvate <=> Acetyl-CoA. Acetyl-CoA + Formate <=> CoA + Pyruvate (R00212, EC 2.3.1.54). Catalysed by formate C-acetyltransferase: pflB (DDV21_002125).
  2-Oxoglutarate <=> Succinyl-CoA. 2-Oxoglutarate + CoA + NAD+ <=> Succinyl-CoA + CO2 + NADH + H+ (R08549, EC 1.2.1.105). Catalysed by dihydrolipoyl dehydrogenase: lpdA.
  L-Glutamate <=> 4-Aminobutanoate. L-Glutamate <=> 4-Aminobutanoate + CO2 (R00261, EC 4.1.1.15). Catalysed by glutamate decarboxylase: DDV21_009535.
  3-Phospho-D-glycerate <=> 3-Phosphonooxypyruvate. 3-Phospho-D-glycerate + NAD+ <=> 3-Phosphonooxypyruvate + NADH + H+ (R01513, EC 1.1.1.95). Catalysed by D-3-phosphoglycerate dehydrogenase / 2-oxoglutarate reductase: DDV21_008705.
  L-Serine <=> O-Acetyl-L-serine. L-Serine + Acetyl-CoA <=> O-Acetyl-L-serine + CoA (R00586, EC 2.3.1.30). Catalysed by serine O-acetyltransferase: cysE (DDV21_010785).
  alpha-D-Glucose 6-phosphate <=> beta-D-Fructose 6-phosphate (R02740, EC 5.3.1.9). Catalysed by glucose-6-phosphate isomerase: DDV21_001495.
  S-Formylglutathione <=> Formate. S-Formylglutathione + H2O <=> Formate + Glutathione (R00527, EC 3.1.2.12). Catalysed by S-formylglutathione hydrolase: fghA (DDV21_002045).
  Ammonia <=> L-Glutamine. ATP + L-Glutamate + Ammonia <=> ADP + Orthophosphate + L-Glutamine (R00253, EC 6.3.1.2). Catalysed by glutamine synthetase: glnA (DDV21_001920).
  Carbamoyl phosphate <=> Ammonia + CO2. ATP + Ammonia + HCO3- <=> ADP + Carbamoyl phosphate + H2O (R00150, EC 2.7.2.2). Catalysed by carbamate kinase: arcC (DDV21_011215).
  D-Glucose 1-phosphate <=> UDP-glucose. UTP + D-Glucose 1-phosphate <=> Diphosphate + UDP-glucose (R00289, EC 2.7.7.9). Catalysed by UTP--glucose-1-phosphate uridylyltransferase: galU (DDV21_001565).
  O-Phospho-L-serine <=> L-Serine. O-Phospho-L-serine + H2O <=> L-Serine + Orthophosphate (R00582, EC 3.1.3.3). Catalysed by phosphoserine phosphatase: serB (DDV21_007680).
  beta-D-Glucose <=> beta-D-Glucose 6-phosphate. ATP + beta-D-Glucose <=> ADP + beta-D-Glucose 6-phosphate (R01600, EC 2.7.1.2). Catalysed by glucokinase: DDV21_003470.
  alpha-D-Glucose <=> alpha-D-Glucose 6-phosphate. ATP + alpha-D-Glucose <=> ADP + alpha-D-Glucose 6-phosphate (R01786, EC 2.7.1.2). Catalysed by glucokinase: DDV21_003470.
  D-Glucose 1-phosphate <=> alpha-D-Glucose 6-phosphate (R00959, EC 5.4.2.2). Catalysed by phosphoglucomutase: DDV21_006050.
  Benzoyl phosphate <=> Benzoate. Benzoyl phosphate + H2O <=> Benzoate + Orthophosphate (R01421, EC 3.6.1.7). Catalysed by acylphosphatase: DDV21_002960.
  O-Phospho-L-homoserine <=> L-Threonine. O-Phospho-L-homoserine + H2O <=> L-Threonine + Orthophosphate (R01466, EC 4.2.3.1). Catalysed by threonine synthase: DDV21_000445.
  (S)-Lactate <=> Pyruvate. (S)-Lactate + NAD+ <=> Pyruvate + NADH + H+ (R00703, EC 1.1.1.27). Catalysed by L-lactate dehydrogenase: DDV21_006285.
  N-Succinyl-LL-2,6-diaminoheptanedioate <=> LL-2,6-Diaminoheptanedioate. N-Succinyl-LL-2,6-diaminoheptanedioate + H2O <=> Succinate + LL-2,6-Diaminoheptanedioate (R02734, EC 3.5.1.18). Catalysed by succinyl-diaminopimelate desuccinylase: DDV21_002830.
  D-Fructose <=> D-Fructose 1-phosphate. Protein N(pi)-phospho-L-histidine + D-Fructose <=> Protein histidine + D-Fructose 1-phosphate (R03232, EC 2.7.1.202). Catalysed by fructose PTS system EIIBC or EIIC component: DDV21_007020.
  2-Carboxy-2,5-dihydro-5-oxofuran-2-acetate <=> 2-Oxo-2,3-dihydrofuran-5-acetate. 2-Carboxy-2,5-dihydro-5-oxofuran-2-acetate <=> 2-Oxo-2,3-dihydrofuran-5-acetate + CO2 (R03470, EC 4.1.1.44). Catalysed by 4-carboxymuconolactone decarboxylase: DDV21_005045.
  D-Allose 6-phosphate <=> D-Allulose 6-phosphate (R09030, EC 5.3.1.6). Catalysed by ribose 5-phosphate isomerase B: rpiB.
  O-Phospho-L-serine <=> 3-Phosphonooxypyruvate. O-Phospho-L-serine + 2-Oxoglutarate <=> 3-Phosphonooxypyruvate + L-Glutamate (R04173, EC 2.6.1.52). Catalysed by phosphoserine aminotransferase: DDV21_008715.
  2,3,4,5-Tetrahydrodipicolinate <=> N-Succinyl-2-L-amino-6-oxoheptanedioate. Succinyl-CoA + 2,3,4,5-Tetrahydrodipicolinate + H2O <=> CoA + N-Succinyl-2-L-amino-6-oxoheptanedioate (R04365, EC 2.3.1.117). Catalysed by 2,3,4,5-tetrahydropyridine-2,6-dicarboxylate N-succinyltransferase: dapD (DDV21_001545).
  N-Succinyl-LL-2,6-diaminoheptanedioate <=> N-Succinyl-2-L-amino-6-oxoheptanedioate. N-Succinyl-LL-2,6-diaminoheptanedioate + 2-Oxoglutarate <=> N-Succinyl-2-L-amino-6-oxoheptanedioate + L-Glutamate (R04475, EC 2.6.1.17). Catalysed by acetylornithine/N-succinyldiaminopimelate aminotransferase: DDV21_004000.

The pathway described above: Microbial metabolism in diverse environments - Streptococcus chenjunshii
KEGG pathway schj01120
Class: Pathway map

## Modules complete in this genome
  Pentose phosphate pathway, non-oxidative phase, fructose-6P => ribose-5P (M00007)
  Ascorbate degradation, ascorbate => D-xylulose-5P (M00550)
  Phosphate acetyltransferase-acetate kinase pathway, acetyl-CoA => acetate (M00579)
